# Biosynthesis of cofactors - Blautia liquoris
KEGG pathway bliq01240
Organism: Blautia liquoris (Prokaryotes > Bacteria > Clostridia > Blautia)
Genes are placed on KEGG's reference pathway by orthology. The organism may not use every step.
Only part of this genome's gene assignments is listed here.
Class: Pathway map

Coenzyme A biosynthesis, pantothenate => CoA (module M00120, complete in this genome)
1. Pantothenate => D-4'-Phosphopantothenate. Reaction R03018.
2. D-4'-Phosphopantothenate => (R)-4'-Phosphopantothenoyl-L-cysteine. CTP + D-4'-Phosphopantothenate + L-Cysteine <=> CMP + Diphosphate + (R)-4'-Phosphopantothenoyl-L-cysteine (R04231, EC 6.3.2.5). Catalysed by phosphopantothenoylcysteine decarboxylase / phosphopantothenate---cysteine ligase: coaBC (INP51_08920).
3. (R)-4'-Phosphopantothenoyl-L-cysteine => Pantetheine 4'-phosphate. (R)-4'-Phosphopantothenoyl-L-cysteine <=> Pantetheine 4'-phosphate + CO2 (R03269, EC 4.1.1.36). Catalysed by phosphopantothenoylcysteine decarboxylase / phosphopantothenate---cysteine ligase: coaBC.
4. Pantetheine 4'-phosphate => Dephospho-CoA. ATP + Pantetheine 4'-phosphate <=> Diphosphate + Dephospho-CoA (R03035, EC 2.7.7.3). Catalysed by pantetheine-phosphate adenylyltransferase: coaD (INP51_07485).
5. Dephospho-CoA => CoA. Reaction R00130.

Heme biosynthesis, plants and bacteria, glutamate => heme (module M00121, partly present)
1. L-Glutamate => L-Glutamyl-tRNA(Glu). Reaction R05578.
2. L-Glutamyl-tRNA(Glu) => (S)-4-Amino-5-oxopentanoate. L-Glutamyl-tRNA(Glu) + NADPH + H+ <=> (S)-4-Amino-5-oxopentanoate + tRNA(Glu) + NADP+ (R04109, EC 1.2.1.70). Catalysed by glutamyl-tRNA reductase: hemA (INP51_03240).
3. (S)-4-Amino-5-oxopentanoate => 5-Aminolevulinate. 5-Aminolevulinate <=> (S)-4-Amino-5-oxopentanoate (R02272, EC 5.4.3.8). Catalysed by glutamate-1-semialdehyde 2,1-aminomutase: hemL (INP51_03265).
4. 5-Aminolevulinate => Porphobilinogen. 2 5-Aminolevulinate <=> Porphobilinogen + 2 H2O (R00036, EC 4.2.1.24). Catalysed by porphobilinogen synthase: hemB (INP51_03260).
5. Porphobilinogen => Hydroxymethylbilane. 4 Porphobilinogen + H2O <=> Hydroxymethylbilane + 4 Ammonia (R00084, EC 2.5.1.61). Catalysed by hydroxymethylbilane synthase: hemC (INP51_03250).
6. Hydroxymethylbilane => Uroporphyrinogen III. Hydroxymethylbilane <=> Uroporphyrinogen III + H2O (R03165, EC 4.2.1.75). Catalysed by uroporphyrinogen III methyltransferase / synthase: cobA (INP51_03255).
7. Uroporphyrinogen III => Coproporphyrinogen III. Uroporphyrinogen III <=> Coproporphyrinogen III + 4 CO2 (R03197, EC 4.1.1.37). Catalysed by uroporphyrinogen decarboxylase: INP51_11510.
8. Coproporphyrinogen III => Protoporphyrinogen IX. Reaction R03220 or R06895.
9. Protoporphyrinogen IX => Protoporphyrin. Reaction R03222 or R09489 or R12605.
10. Protoporphyrin => Heme. Reaction R00310.

Pimeloyl-ACP biosynthesis, BioC-BioH pathway, malonyl-ACP => pimeloyl-ACP (module M00572, partly present)
1. Malonyl-[acyl-carrier protein] => Malonyl-[acp] methyl ester. Reaction R09543.
2. Malonyl-[acp] methyl ester => 3-Ketoglutaryl-[acp] methyl ester. Malonyl-[acp] methyl ester + Malonyl-[acyl-carrier protein] <=> 3-Ketoglutaryl-[acp] methyl ester + CO2 + Acyl-carrier protein (R10115, EC 2.3.1.179). Catalysed by 3-oxoacyl-[acyl-carrier-protein] synthase II: fabF (INP51_00190).
3. 3-Ketoglutaryl-[acp] methyl ester => 3-Hydroxyglutaryl-[acp] methyl ester. 3-Ketoglutaryl-[acp] methyl ester + NADPH + H+ <=> 3-Hydroxyglutaryl-[acp] methyl ester + NADP+ (R10116, EC 1.1.1.100). Catalysed by 3-oxoacyl-[acyl-carrier protein] reductase: INP51_11395.
4. 3-Hydroxyglutaryl-[acp] methyl ester => Enoylglutaryl-[acp] methyl ester. 3-Hydroxyglutaryl-[acp] methyl ester <=> Enoylglutaryl-[acp] methyl ester + H2O (R10117, EC 4.2.1.59). Catalysed by 3-hydroxyacyl-[acyl-carrier-protein] dehydratase: fabZ (INP51_00200).
5. Enoylglutaryl-[acp] methyl ester => Glutaryl-[acp] methyl ester. Reaction R10118.
6. Glutaryl-[acp] methyl ester => 3-Ketopimeloyl-[acp] methyl ester. Glutaryl-[acp] methyl ester + Malonyl-[acyl-carrier protein] <=> 3-Ketopimeloyl-[acp] methyl ester + CO2 + Acyl-carrier protein (R10119, EC 2.3.1.179). Catalysed by 3-oxoacyl-[acyl-carrier-protein] synthase II: fabF.
7. 3-Ketopimeloyl-[acp] methyl ester => 3-Hydroxypimeloyl-[acp] methyl ester. 3-Ketopimeloyl-[acp] methyl ester + NADPH + H+ <=> 3-Hydroxypimeloyl-[acp] methyl ester + NADP+ (R10120, EC 1.1.1.100). Catalysed by 3-oxoacyl-[acyl-carrier protein] reductase: INP51_11395.
8. 3-Hydroxypimeloyl-[acp] methyl ester => Enoylpimeloyl-[acp] methyl ester. 3-Hydroxypimeloyl-[acp] methyl ester <=> Enoylpimeloyl-[acp] methyl ester + H2O (R10121, EC 4.2.1.59). Catalysed by 3-hydroxyacyl-[acyl-carrier-protein] dehydratase: fabZ.
9. Enoylpimeloyl-[acp] methyl ester => Pimeloyl-[acyl-carrier protein] methyl ester. Reaction R10122.
10. Pimeloyl-[acyl-carrier protein] methyl ester => Pimeloyl-[acyl-carrier protein]. Reaction R09725.

Further reactions
  Uroporphyrinogen III => Precorrin 2. 2 S-Adenosyl-L-methionine + Uroporphyrinogen III <=> 2 S-Adenosyl-L-homocysteine + Precorrin 2 (R03194, EC 2.1.1.107). Catalysed by uroporphyrinogen III methyltransferase / synthase: cobA.
  Cobalt-sirohydrochlorin => Cobalt-factor III. Cobalt-sirohydrochlorin + S-Adenosyl-L-methionine <=> Cobalt-factor III + S-Adenosyl-L-homocysteine (R05808, EC 2.1.1.151). Catalysed by precorrin-2/cobalt-factor-2 C20-methyltransferase: cobI (INP51_03165).
  Cobalt-factor III => Cobalt-precorrin 4. S-Adenosyl-L-methionine + Cobalt-factor III + Reduced acceptor <=> S-Adenosyl-L-homocysteine + Cobalt-precorrin 4 + Acceptor (R11580, EC 2.1.1.272). Catalysed by precorrin-3B C17-methyltransferase / cobalt-factor III methyltransferase: cobJ (INP51_03180).
  Cobalt-precorrin 4 => Cobalt-precorrin 5A. Cobalt-precorrin 4 + S-Adenosyl-L-methionine <=> Cobalt-precorrin 5A + S-Adenosyl-L-homocysteine (R05810, EC 2.1.1.271). Catalysed by precorrin-4/cobalt-precorrin-4 C11-methyltransferase: cobM (INP51_03170).
  Cobalt-precorrin 5B => Cobalt-precorrin 6. Cobalt-precorrin 5B + S-Adenosyl-L-methionine <=> Cobalt-precorrin 6 + S-Adenosyl-L-homocysteine (R07773, EC 2.1.1.195). Catalysed by cobalt-precorrin-5B (C1)-methyltransferase: cbiD (INP51_03160).
  Cobalt-dihydro-precorrin 6 => Cobalt-precorrin 7. Cobalt-dihydro-precorrin 6 + S-Adenosyl-L-methionine <=> Cobalt-precorrin 7 + S-Adenosyl-L-homocysteine + CO2 (R07774, EC 2.1.1.196). Catalysed by precorrin-6B C5,15-methyltransferase / cobalt-precorrin-6B C5,C15-methyltransferase: cobK (INP51_03185).
  Cobalt-precorrin 7 => Cobalt-precorrin 8. Cobalt-precorrin 7 + S-Adenosyl-L-methionine <=> Cobalt-precorrin 8 + S-Adenosyl-L-homocysteine (R07775, EC 2.1.1.289). Catalysed by precorrin-6B C5,15-methyltransferase / cobalt-precorrin-6B C5,C15-methyltransferase: cobK.
  Isochorismate => 2-Succinyl-5-enolpyruvyl-6-hydroxy-3-cyclohexene-1-carboxylate. Isochorismate + 2-Oxoglutarate <=> 2-Succinyl-5-enolpyruvyl-6-hydroxy-3-cyclohexene-1-carboxylate + CO2 (R08165, EC 2.2.1.9). Catalysed by 2-succinyl-5-enolpyruvyl-6-hydroxy-3-cyclohexene-1-carboxylate synthase: menD (INP51_12865).
  Precorrin 2 => Precorrin 3A. S-Adenosyl-L-methionine + Precorrin 2 <=> S-Adenosyl-L-homocysteine + Precorrin 3A + H+ (R03948, EC 2.1.1.130). Catalysed by precorrin-2/cobalt-factor-2 C20-methyltransferase: cobI.
  Precorrin 3B => Precorrin 4. S-Adenosyl-L-methionine + Precorrin 3B <=> S-Adenosyl-L-homocysteine + Precorrin 4 (R05180, EC 2.1.1.131). Catalysed by precorrin-3B C17-methyltransferase / cobalt-factor III methyltransferase: cobJ.
  Precorrin 4 => Precorrin 5. S-Adenosyl-L-methionine + Precorrin 4 <=> S-Adenosyl-L-homocysteine + Precorrin 5 (R05181, EC 2.1.1.133). Catalysed by precorrin-4/cobalt-precorrin-4 C11-methyltransferase: cobM.
  Precorrin 6Y => Precorrin 8X. 2 S-Adenosyl-L-methionine + Precorrin 6Y <=> 2 S-Adenosyl-L-homocysteine + Precorrin 8X + CO2 (R05149, EC 2.1.1.132). Catalysed by precorrin-6B C5,15-methyltransferase / cobalt-precorrin-6B C5,C15-methyltransferase: cobK.
  Riboflavin => FMN. ATP + Riboflavin <=> ADP + FMN (R00549, EC 2.7.1.26). Catalysed by riboflavin kinase / FMN adenylyltransferase: INP51_09715.
  FMN => FAD. ATP + FMN <=> Diphosphate + FAD (R00161, EC 2.7.7.2). Catalysed by riboflavin kinase / FMN adenylyltransferase: INP51_09715.
  Adenylyl-[sulfur-carrier protein] => Thiocarboxy-[sulfur-carrier protein]. [Enzyme]-S-sulfanylcysteine + Adenylyl-[sulfur-carrier protein] + Reduced acceptor <=> AMP + Thiocarboxy-[sulfur-carrier protein] + [Enzyme]-cysteine + Acceptor (R07461, EC 2.8.1.4). Catalysed by tRNA uracil 4-sulfurtransferase: thiI (INP51_02235).
  Adenosyl cobyrinate a,c diamide => Adenosyl cobyrinate hexaamide. Adenosyl cobyrinate a,c diamide + 4 L-Glutamine + 4 ATP + 4 H2O <=> Adenosyl cobyrinate hexaamide + 4 L-Glutamate + 4 Orthophosphate + 4 ADP (R05225, EC 6.3.5.10). Catalysed by adenosylcobyric acid synthase: INP51_03205.
  Adenosyl cobyrinate hexaamide => Adenosyl cobinamide. ATP + Adenosyl cobyrinate hexaamide + (R)-1-Aminopropan-2-ol <=> ADP + Orthophosphate + Adenosyl cobinamide (R07302, EC 6.3.1.10). Catalysed by adenosylcobinamide-phosphate synthase: cobD (INP51_03195).
  Adenosyl cobyrinate hexaamide => Adenosyl cobinamide phosphate. Adenosyl cobyrinate hexaamide + D-1-Aminopropan-2-ol O-phosphate + ATP <=> Adenosyl cobinamide phosphate + ADP + Orthophosphate (R06529, EC 6.3.1.10). Catalysed by adenosylcobinamide-phosphate synthase: cobD.
  Dimethylbenzimidazole => N1-(5-Phospho-alpha-D-ribosyl)-5,6-dimethylbenzimidazole. Nicotinate D-ribonucleotide + Dimethylbenzimidazole <=> Nicotinate + N1-(5-Phospho-alpha-D-ribosyl)-5,6-dimethylbenzimidazole + H+ (R04148, EC 2.4.2.21). Catalysed by nicotinate-nucleotide--dimethylbenzimidazole phosphoribosyltransferase: cobT (INP51_06570).
  Nicotinate D-ribonucleotide => Deamino-NAD+. ATP + Nicotinate D-ribonucleotide <=> Diphosphate + Deamino-NAD+ (R03005, EC 2.7.7.18). Catalysed by nicotinate-nucleotide adenylyltransferase: nadD (INP51_07360).
  2-Oxo-3-hydroxy-4-phosphobutanoate <=> O-Phospho-4-hydroxy-L-threonine. O-Phospho-4-hydroxy-L-threonine + 2-Oxoglutarate <=> 2-Oxo-3-hydroxy-4-phosphobutanoate + L-Glutamate (R05085, EC 2.6.1.52). Catalysed by phosphoserine aminotransferase: serC (INP51_09775).
  L-Glutamine => Carbamoyl phosphate. 2 ATP + L-Glutamine + HCO3- + H2O <=> 2 ADP + Orthophosphate + L-Glutamate + Carbamoyl phosphate (R00575, EC 6.3.5.5). Catalysed by carbamoyl-phosphate synthase large subunit: carB (INP51_03960).
  Carbamoyl phosphate => N-Carbamoyl-L-aspartate. Carbamoyl phosphate + L-Aspartate <=> Orthophosphate + N-Carbamoyl-L-aspartate (R01397, EC 2.1.3.2). Catalysed by aspartate carbamoyltransferase catalytic subunit: pyrB (INP51_09205).
  Orotate + 5-Phospho-alpha-D-ribose 1-diphosphate => Orotidine 5'-phosphate. Orotidine 5'-phosphate + Diphosphate <=> Orotate + 5-Phospho-alpha-D-ribose 1-diphosphate (R01870, EC 2.4.2.10). Catalysed by orotate phosphoribosyltransferase: pyrE (INP51_08215).
  Orotidine 5'-phosphate => UMP. Orotidine 5'-phosphate <=> UMP + CO2 (R00965, EC 4.1.1.23). Catalysed by orotidine-5'-phosphate decarboxylase: pyrF (INP51_08235).
  GTP => (8S)-3',8-Cyclo-7,8-dihydroguanosine 5'-triphosphate. GTP + S-Adenosyl-L-methionine + Reduced acceptor <=> (8S)-3',8-Cyclo-7,8-dihydroguanosine 5'-triphosphate + 5'-Deoxyadenosine + L-Methionine + Acceptor (R09394, EC 4.1.99.22). Catalysed by GTP 3',8-cyclase: moaA (INP51_08375).
  (8S)-3',8-Cyclo-7,8-dihydroguanosine 5'-triphosphate => Precursor Z. (8S)-3',8-Cyclo-7,8-dihydroguanosine 5'-triphosphate + H2O <=> Precursor Z + Diphosphate (R11372, EC 4.6.1.17). Catalysed by cyclic pyranopterin monophosphate synthase: moaC (INP51_05695).
  IMP => N6-(1,2-Dicarboxyethyl)-AMP. GTP + IMP + L-Aspartate <=> GDP + Orthophosphate + N6-(1,2-Dicarboxyethyl)-AMP (R01135, EC 6.3.4.4). Catalysed by adenylosuccinate synthase: INP51_02380.
  UMP <=> UDP. ATP + UMP <=> ADP + UDP (R00158, EC 2.7.4.22). Catalysed by uridylate kinase: pyrH (INP51_09285).
  L-Glutamate => gamma-L-Glutamyl-L-cysteine. ATP + L-Glutamate + L-Cysteine <=> ADP + Orthophosphate + gamma-L-Glutamyl-L-cysteine (R00894, EC 6.3.2.2). Catalysed by glutamate---cysteine ligase: INP51_08165.
  Enzyme N6-(dihydrolipoyl)lysine <=> Enzyme N6-(lipoyl)lysine. Enzyme N6-(dihydrolipoyl)lysine + NAD+ <=> Enzyme N6-(lipoyl)lysine + NADH + H+ (R07618, EC 1.8.1.4). Catalysed by dihydrolipoyl dehydrogenase: lpdA (INP51_10240).
  Nicotinate => Nicotinate D-ribonucleotide. Nicotinate D-ribonucleotide + Diphosphate + ADP + Orthophosphate <=> Nicotinate + 5-Phospho-alpha-D-ribose 1-diphosphate + ATP + H2O + H+ (R01724, EC 6.3.4.21). Catalysed by nicotinate phosphoribosyltransferase: INP51_15425.
  Octanoic acid => [Lipoyl-carrier protein E2]-N6-octanoyl-L-lysine. ATP + Octanoic acid + Lipoyl-carrier protein E2 <=> [Lipoyl-carrier protein E2]-N6-octanoyl-L-lysine + AMP + Diphosphate (R12429, EC 6.3.1.20). Catalysed by lipoate---protein ligase: INP51_10245.

Modules complete in this genome
  Coenzyme A biosynthesis, pantothenate => CoA (M00120)
  Cobalamin biosynthesis, cobyrinate a,c-diamide => cobalamin (M00122)
